367737.6 (emmamglass/PATHGENN): Fructose and mannose metabolism
Organism: Aliarcobacter butzleri RM4018
7 reactions and 9 genes.
The model file names no subsystems; reactions are grouped by the subsystem or pathway that their identifiers have in BiGG, VMH, KEGG or MetaCyc, so a group may be only a fragment of its pathway.
The model names genes by KEGG entries, such as abu:Abu_1764. These are probably homologs, not this organism's own genes.

reaction | equation | compartment | EC | gene rule | PMID
D-Mannose 6-phosphate 1,6-phosphomutase | D-Mannose1-phosphate <=> D-mannose-6-phosphate | cytosol | 5.4.2.8 | abu:Abu_1764 or abu:Abu_0840 | -
D-mannose-6-phosphate aldose-ketose-isomerase | D-mannose-6-phosphate <=> 6-O-phosphonato-beta-D-fructofuranose | cytosol | 5.3.1.8 | ahs:AHALO_2545 | -
Mannose-1-Phosphate Guanylyltransferase | GTP + D-Mannose1-phosphate => GDP-mannose + PPi | cytosol | 2.7.7.13 | ful:C4N20_04100 or ahs:AHALO_2545 | -
D-Glucitol:NAD+ 2-oxidoreductase | Sorbitol + NAD <=> D-Fructose + NADH + H+ | cytosol | 1.1.1.124, 1.1.1.138, 1.1.1.14 | cst:CLOST_0774 | -
D-Allose-6-Phosphate Aldose-Ketose-Isomerase | D-Allose 6-phosphate <=> Allulose 6-phosphate | cytosol | 5.3.1.- | pcay:FRD00_24375 or abu:Abu_0635 | -
D-Fructose 1-phosphate D-glyceraldehyde-3-phosphate-lyase | D-fructose-1-phosphate <=> D-Glyceraldehyde + Glycerone-phosphate | cytosol | 4.1.2.13 | abu:Abu_0377 | -
L-Fuculose-1-Phosphate Lactaldehyde-Lyase | L-Fuculose1-phosphate <=> L-Lactaldehyde + Glycerone-phosphate | cytosol | 4.1.2.17 | abu:Abu_1321 | -